Pyrimidine catabolism in Enterococcus faecalis 12030
Subsystem of AGORA2 Enterococcus faecalis 12030, a genome-scale metabolic model of Enterococcus faecalis 12030, version 2.01. It holds 11 reactions and 11 genes.

reaction | equation | compartment | EC | gene rule | PMID
Cytosine Deaminase | cytosine + H2O + H+ => Ammonium + uracil | cytosol | 3.5.4.1 | WM5_RS05145 or WM5_RS10910 or WM5_RS10915 or WM5_RS05190 | -
Pyrimidine-Nucleoside Phosphorylase (Uracil) | phosphate + Uridine <=> alpha-D-Ribose 1-phosphate + uracil | cytosol | 2.4.2.2, 2.4.2.3 | WM5_RS04365 | -
pyrimidine nucleoside phosphorylase cytosine | cytosine + alpha-D-Ribose 1-phosphate <=> Cytidine + phosphate | cytosol | 2.4.2.2 | WM5_RS04365 | -
Cytidine Deaminase | Cytidine + H2O + H+ => Ammonium + Uridine | cytosol | 3.5.4.5 | WM5_RS04375 | -
DCMP Deaminase | dCMP + H2O + H+ <=> dUMP + Ammonium | cytosol | 3.5.4.12 | WM5_RS16360 | -
Deoxycytidine Deaminase | Deoxycytidine + H2O + H+ => Deoxyuridine + Ammonium | cytosol | 3.5.4.5 | WM5_RS04375 | -
NAD dependent dihydoorotic acid dehydrogenase | (S)-dihydroorotate + NAD+ => H+ + NADH + Orotate | cytosol | - | 1169282.3.2046_11.peg or 1169282.3.2047_10.peg | -
Dihydropyrimidinase (5, 6-Dihydrouracil) | 5,6-dihydrouracil + H2O => N-carbamoyl-beta-alaninate + H+ | cytosol | 3.5.2.2 | WM5_RS16750 | -
Dihydropyrimidinase (Dihydrothymine) | 5,6-dihydrothymine + H2O => 3-Ureidoisobutyrate + H+ | cytosol | 3.5.2.2 | WM5_RS16750 | -
DUTP Diphosphatase | dUTP + H2O => dUMP + H+ + Diphosphate | cytosol | 3.6.1.-, 3.6.1.23, 3.6.1.9 | WM5_RS03920 | -
5-Methylcytosine aminohydrolase | 5-Methylcytosine + H2O + H+ => Ammonium + Thymine | cytosol | 3.5.4.1 | WM5_RS05145 or WM5_RS10910 or WM5_RS10915 or WM5_RS05190 | -

Genes: WM5_RS05145, WM5_RS10910, WM5_RS10915, WM5_RS05190, WM5_RS04375, WM5_RS16360, 1169282.3.2046_11.peg, 1169282.3.2047_10.peg, WM5_RS16750, WM5_RS03920, WM5_RS04365